Path2Models BMID000000141331: Inositol phosphate metabolism
Organism: Bifidobacterium animalis subsp. lactis (strain AD011)
5 reactions and 3 genes.
The model assigns no subsystems; reactions are grouped by the KEGG pathway of their KEGG reaction, so a group may be only a fragment of its pathway. Arrows are two-way because the pipeline did not curate directions.

1. D-glyceraldehyde-3-phosphate aldose-ketose-isomerase (MNXR5115_i), EC 5.3.1.1
   glycerone phosphate <-> D-glyceraldehyde 3-phosphate  (intracellular)
   Genes: BLA_1365

2. 1D-myo-inositol-3-phosphate lyase (isomerizing) (MNXR60386_i), EC 5.5.1.4
   beta-D-glucose 6-phosphate(2-) <-> 1D-myo-inositol 3-phosphate(2-)  (intracellular)
   Genes: BLA_0209

3. 1D-myo-Inositol 3-phosphate phosphohydrolase (MNXR3546_i), EC 3.1.3.25
   H2O + 1D-myo-inositol 3-phosphate(2-) <-> myo-inositol + phosphate  (intracellular)
   Genes: BLA_1167

4. 1D-myo-Inositol 4-phosphate phosphohydrolase (MNXR3547_i), EC 3.1.3.25
   H2O + 1D-myo-inositol 4-phosphate(2-) <-> myo-inositol + phosphate  (intracellular)
   Genes: BLA_1167

5. 1D-myo-Inositol 1-phosphate phosphohydrolase (MNXR3542_i), EC 3.1.3.25
   H2O + 1D-myo-inositol 1-phosphate(2-) <-> myo-inositol + phosphate  (intracellular)
   Genes: BLA_1167

Genes: BLA_1365, BLA_1167, BLA_0209